One subsystem of Path2Models BMID000000142349, a genome-scale metabolic model of Eubacterium siraeum 70/3: 18 reactions and 15 genes.
The model assigns no subsystems; reactions are grouped by the KEGG pathway of their KEGG reaction, so a group may be only a fragment of its pathway. Arrows are two-way because the pipeline did not curate directions.

1. ATP:L-aspartate 4-phosphotransferase, EC 2.7.2.4
   ATP + L-aspartate(1-) <-> 4-phosphonato-L-aspartic acid(2-) + ADP  (intracellular)
   Genes: EUS_22560
   KEGG R00480

2. L-Aspartate-4-semialdehyde:NADP+ oxidoreductase (phosphorylating), EC 1.2.1.11
   H(+) + 4-phosphonato-L-aspartic acid(2-) + NADPH <-> L-aspartate 4-semialdehyde + NADP(+) + phosphate  (intracellular)
   Genes: EUS_09570
   KEGG R02291

3. L-Homoserine:NAD+ oxidoreductase, EC 1.1.1.3
   H(+) + NADH(2-) + L-aspartate 4-semialdehyde <-> L-homoserine zwitterion + NAD(+)  (intracellular)
   Genes: EUS_07820
   KEGG R01773

4. L-homoserine:NADP+ oxidoreductase, EC 1.1.1.3
   H(+) + L-aspartate 4-semialdehyde + NADPH <-> L-homoserine zwitterion + NADP(+)  (intracellular)
   Genes: EUS_07820
   KEGG R01775

5. Succinyl-CoA:L-homoserine O-succinyltransferase, EC 2.3.1.46
   CoA + O-succinyl-L-homoserinate(1-) <-> L-homoserine zwitterion + succinyl-CoA(5-)  (intracellular)
   Genes: EUS_11360
   KEGG R01777

6. S-Adenosyl-L-homocysteine hydrolase, EC 3.3.1.1
   S-adenosyl-L-homocysteine + H2O <-> homocysteine zwitterion + adenosine  (intracellular)
   Genes: EUS_05440
   KEGG R00192

7. 5-Methyltetrahydrofolate:L-homocysteine S-methyltransferase, EC 2.1.1.13, 2.1.1.14
   L-methionine zwitterion + (6S)-5,6,7,8-tetrahydrofolate <-> homocysteine zwitterion + 5-methyltetrahydrofolate(2-)  (intracellular)
   Genes: EUS_07220
   KEGG R00946

8. O-acetyl-L-homoserine:hydrogen sulfide S-(3-amino-3-carboxypropyl)transferase, EC 2.5.1.49, 4.2.99.10, 4.2.99.8
   O-acetyl-L-homoserine zwitterion + hydrogen sulfide <-> homocysteine zwitterion + acetate  (intracellular)
   Genes: EUS_26030
   KEGG R01287

9. O3-acetyl-L-serine:hydrogen-sulfide 2-amino-2-carboxyethyltransferase, EC 2.5.1.47, 2.5.1.49, 2.5.1.65, 4.2.99.8
   acetate + L-cysteine zwitterion <-> O-acetyl-L-serine zwitterion + hydrogen sulfide  (intracellular)
   Genes: EUS_26760
   KEGG R00897

10. acetyl-CoA:L-serine O-acetyltransferase, EC 2.3.1.30
   CoA + O-acetyl-L-serine zwitterion <-> acetyl-CoA(4-) + L-serine  (intracellular)
   Genes: EUS_01740
   KEGG R00586

11. O-acetyl-L-homoserine acetate-lyase (L-homocysteine forming), EC 2.5.1.49
   H(+) + thioredoxin + trioxidosulfanidosulfate(1-) + O-acetyl-L-homoserine zwitterion <-> homocysteine zwitterion + thioredoxin disulfide + acetate + HSO(3)(-)  (intracellular)
   Genes: EUS_26030
   KEGG R02026

12. S-Adenosyl-L-methionine:L-homocysteine S-methyltransferase, EC 2.1.1.-, 2.1.1.10
   H(+) + S-adenosyl-L-homocysteine + L-methionine zwitterion <-> homocysteine zwitterion + S-adenosyl-L-methionine  (intracellular)
   Genes: EUS_07220
   KEGG R00650

13. ATP:L-methionine S-adenosyltransferase, EC 2.5.1.6
   H2O + ATP + L-methionine zwitterion <-> diphosphate(3-) + S-adenosyl-L-methionine + phosphate  (intracellular)
   Genes: EUS_21680
   KEGG R00177

14. S-Adenosyl-L-methionine:DNA (cytosine-5-)-methyltransferase, EC 2.1.1.37
   H(+) + a DNA 5-methylcytosine + S-adenosyl-L-homocysteine <-> DNA-Cytosines + S-adenosyl-L-methionine  (intracellular)
   Genes: EUS_06760 or EUS_06770 or EUS_09760 or EUS_17980
   KEGG R04858

15. Trimethylaminoacetate:L-homosysteine S-methyltransferase, EC 2.1.1.5
   homocysteine zwitterion + betaine <-> N,N-dimethylglycine zwitterion + L-methionine zwitterion  (intracellular)
   Genes: EUS_07220
   KEGG R02821

16. 5-Methyltetrahydropteroyltri-L-glutamate:L-homocysteine S-methyltransferase, EC 2.1.1.14
   homocysteine zwitterion + 5-methyltetrahydropteroyltri-L-glutamate(4-) <-> tetrahydropteroyltri-L-glutamate(4-) + L-methionine zwitterion  (intracellular)
   Genes: EUS_07220
   KEGG R04405

17. S-adenosylmethioninamine:spermidine 3-aminopropyltransferase, EC 2.5.1.16, 2.5.1.22
   H(+) + 5'-S-methyl-5'-thioadenosine + spermine(4+) <-> spermidine(3+) + S-adenosylmethioninaminium  (intracellular)
   Genes: EUS_24560
   KEGG R02869

18. S-adenosylmethioninamine:putrescine 3-aminopropyltransferase, EC 2.5.1.16
   H(+) + spermidine(3+) + 5'-S-methyl-5'-thioadenosine <-> putrescine + S-adenosylmethioninaminium  (intracellular)
   Genes: EUS_24560
   KEGG R01920

Subsystem: Cysteine and methionine metabolism